One subsystem of Lactobacillus reuteri strain An71 (Tjmoutinho/Lactobacillus), a genome-scale metabolic model of Limosilactobacillus reuteri: 3 reactions and 5 genes.
The model file names no subsystems; reactions are grouped by the subsystem or pathway that their identifiers have in BiGG, VMH, KEGG or MetaCyc, so a group may be only a fragment of its pathway.

- NAD + (S)-3-Hydroxybutyryl-CoA ⇌ NADH + H+ + Acetoacetyl-CoA in the cytosol. (S)-3-Hydroxybutanoyl-CoA:NAD+ oxidoreductase (EC 1.1.1.211, 1.1.1.35), encoded by 1598_._312_._peg_._1911 or 1598_._312_._peg_._1911.
- 2 Acetyl-CoA ⇌ CoA + Acetoacetyl-CoA in the cytosol. Acetyl-CoA:acetyl-CoA C-acetyltransferase (EC 2.3.1.9), encoded by 1598_._312_._peg_._1408 or 1598_._312_._peg_._1408.
- NAD + 1-Alcohol ⇌ NADH + H+ + RCHO in the cytosol. primary_alcohol:NAD+ oxidoreductase (EC 1.1.1.1, 1.1.1.71), encoded by 1598_._312_._peg_._1564 or 1598_._312_._peg_._2342 or 1598_._312_._peg_._694.

Genes: 1598_._312_._peg_._1911, 1598_._312_._peg_._1408, 1598_._312_._peg_._1564, 1598_._312_._peg_._2342, 1598_._312_._peg_._694

Subsystem: Fatty Acid Degradation